One subsystem of AGORA2 Clostridiales bacterium mt11, a genome-scale metabolic model of Clostridiales bacterium mt11, version 2.01: 4 reactions and 13 genes.

1. N-acetylglutamate synthase, EC 2.3.1.1
   Acetyl-CoA + L-glutamate -> N-acetyl-L-glutamate(2-) + CoA + H+  (cytosol)
   Genes: BN2005_RS00460 or BN2005_RS09550 or BN2005_RS14805 or BN2005_RS08590 or BN2005_RS10010 or BN2005_RS04985 or BN2005_RS05925 or BN2005_RS14685 or BN2005_RS17570

2. Acetylornithine deacetylase, reversible, EC 3.5.1.14, 3.5.1.16
   N(2)-acetyl-L-ornithine + H2O <-> Acetate + Ornithine  (cytosol)
   Genes: BN2005_RS05045 or (BN2005_RS12130 or BN2005_RS13010)

3. Arginase, EC 3.5.3.1
   L-arginine + H2O -> Ornithine + Urea  (cytosol)
   Genes: BN2005_RS01955

4. L-Glutamate 5-Semialdehyde Dehydratase (Spontaneous)
   L-Glutamate 5-semialdehyde -> 1-Pyrroline-5-carboxylate + H2O + H+  (cytosol)

Subsystem: Urea cycle